AGORA2 Salmonella enterica subsp enterica serovar Montevideo str LQC 10: Propanoate metabolism
Organism: Salmonella enterica subsp enterica serovar Montevideo str LQC 10
16 reactions and 38 genes.

1. S Propane 1 2 diol dehydratase (12PPDSDH), EC 4.2.1.28
   (S)-propane-1,2-diol => H2O + Propanal  (cytosol)
   Genes: (WP_001256898.1 or SEEM010_RS43585) or (SEEM010_RS43595 or WP_001090597.1) or (SEEM010_RS43590 or WP_000405048.1)

2. 2-Hydroxybutyrate:NAD+ Oxidoreductase (2HBO), EC 1.1.1.27
   2-Hydroxybutyrate + NAD+ <=> 2-Oxobutanoate + H+ + NADH  (cytosol)
   Genes: SEEM010_RS23495

3. 2-Oxobutanoate formate lyase (OBTFL), EC 2.3.1.54
   2-Oxobutanoate + CoA => Formate + Propanoyl-CoA  (cytosol)
   Genes: (SEEM010_RS35950 or SEEM010_RS40440 or SEEM010_RS36665 or SEEM010_RS29745) or SEEM010_RS29745

4. 2-Methylcitrate Synthase (MCITS), EC 2.3.3.5
   H2O + Oxaloacetate + Propanoyl-CoA => 2-methylcitrate(3-) + CoA + H+  (cytosol)
   Genes: (SEEM010_RS28035 or WP_001285878.1) or SEEM010_RS40820

5. 2-methylcitrate dehydratase (MCITD), EC 4.2.1.79
   2-methylcitrate(3-) => (Z)-but-2-ene-1,2,3-tricarboxylate + H2O  (cytosol)
   Genes: WP_000107081.1 or SEEM010_RS28040

6. 2-methylisocitrate dehydratase (MICITD), EC 4.2.1.99
   (Z)-but-2-ene-1,2,3-tricarboxylate + H2O => (2S,3R)-3-hydroxybutane-1,2,3-tricarboxylate  (cytosol)

7. methylisocitrate lyase (MCITL2), EC 4.1.3.30
   (2S,3R)-3-hydroxybutane-1,2,3-tricarboxylate <=> Pyruvate + Succinate  (cytosol)
   Genes: SEEM010_RS28030 or WP_000052223.1

8. Malonyl CoA pyruvate carboxytransferase (MALCOAPYRCT)
   Malonyl-CoA + Pyruvate <=> Acetyl-CoA + Oxaloacetate  (cytosol)
   Genes: SEEM010_RS26005 or WP_000013034.1

9. S 2 Methyl 3 oxopropanoyl CoA pyruvate carboxyltransferase (PYRCT)
   (S)-methylmalonyl-CoA(5-) + Pyruvate <=> Oxaloacetate + Propanoyl-CoA  (cytosol)
   Genes: WP_000013034.1 or SEEM010_RS26005

10. Phosphate acetyltransferase (PTA2), EC 2.3.1.8
   phosphate + Propanoyl-CoA => CoA + Propanoyl phosphate  (cytosol)
   Genes: SEEM010_RS32320 or WP_000582934.1 or WP_000086692.1

11. Propionate kinase (PPAKr), EC 2.7.2.1
   ADP + Propanoyl phosphate <=> ATP + Propionate  (cytosol)
   Genes: (SEEM010_RS32325 or WP_000095689.1 or SEEM010_RS29740 or WP_000120639.1) or SEEM010_RS29740 or SEEM010_RS43670 or SEEM010_RS29740

12. Acetate Coenzyme A Ligase (ADP-Forming) (ACCOAL), EC 6.2.1.13
   ATP + CoA + Propionate => ADP + phosphate + Propanoyl-CoA  (cytosol)
   Genes: (WP_000083874.1 or SEEM010_RS41160) and (WP_000010227.1 or SEEM010_RS28045)

13. Acetyl Coenzyme A Synthase (Propionate) (ACS2), EC 6.2.1.17
   ATP + CoA + Propionate => AMP + Propanoyl-CoA + Diphosphate  (cytosol)
   Genes: WP_000010227.1 or SEEM010_RS28045

14. 3-Hydroxypropionate Dehydrogenase (3HPPD), EC 1.1.1.59
   3-hydroxypropionate + NAD+ <=> H+ + 3-oxopropanoate + NADH  (cytosol)
   Genes: SEEM010_RS25310

15. 3-Oxopropanoate:NADP+ oxidoreductase (decarboxylating, CoA-acetylating) (MMSAD5)
   CoA + 3-oxopropanoate + NADP+ <=> H+ + Malonyl-CoA + NADPH  (cytosol)
   Genes: WP_001289141.1 or SEEM010_RS44185 or WP_000799939.1

16. Acetoacetyl Coenzyme A:Acetate Coa-Transferase (AACOAT), EC 6.2.1.16
   Acetoacetate + ATP + CoA => Acetoacetyl-CoA + AMP + Diphosphate  (cytosol)
   Genes: unknown gene and (WP_000758418.1 or SEEM010_RS33830)

Genes: WP_001256898.1, SEEM010_RS43585, SEEM010_RS43595, WP_001090597.1, SEEM010_RS43590, WP_000405048.1, SEEM010_RS23495, SEEM010_RS25310, WP_000758418.1, SEEM010_RS33830, WP_000083874.1, SEEM010_RS41160, WP_000010227.1, SEEM010_RS28045, SEEM010_RS26005, WP_000013034.1, WP_000107081.1, SEEM010_RS28040, SEEM010_RS28030, WP_000052223.1, SEEM010_RS28035, WP_001285878.1, SEEM010_RS40820, WP_001289141.1, SEEM010_RS44185, WP_000799939.1, SEEM010_RS35950, SEEM010_RS40440, SEEM010_RS36665, SEEM010_RS29745, SEEM010_RS32325, WP_000095689.1, SEEM010_RS29740, WP_000120639.1, SEEM010_RS43670, SEEM010_RS32320, WP_000582934.1, WP_000086692.1